Organism: Escherichia coli
Category: Metabolic

Summary:
Phospholipids are membrane components in E. coli. The major phospholipids of E. coli are phosphatidylethanolamine, phosphatidylglycerol and cardiolipin. All phospholipids contain sn-glycerol-3-phosphate esterified with fatty acids at the sn-1 and sn-2 positions. The reaction starts from a glycerone phosphate (dihydroxyacetone phosphate) produced in glycolysis. The glycerone phosphate is transformed to a sn-glycerol 3-phosphate (glycerol 3 phosphate) by NADPH driven glycerol-3-phosphate dehydrogenase. Sn-glycerol 3-phosphate is transformed to a 1-acyl-sn-glycerol 3-phosphate(1-oleyl-2-lyso-phosphatidate , 1-palmitoylglycerol 3-phosphate , 1-stearoyl-sn-glycerol 3-phosphate). This can be achieve by a sn-glycerol-3-phosphate 1-0-acyltransferase that interacts either with a long-chain acyl-CoA or with an acyl-[acp]. The 1-acyl-sn-glycerol 3-phosphate is transformed into a 1,2-diacyl-sn-glycerol 3-phosphate through a 1-acylglycerol-3-phosphate O-acyltransferase. This compound is then converted into a CPD-diacylglycerol through a CTP (phosphatidate cytididyltransferase. CPD-diacylglycerol can be transformed either to a L-1-phosphatidylserine or a L-1-phosphatidylglycerol-phosphate through a phosphatidylserine synthase or a phosphatidylglycerophosphate synthase respectively. The L-1-phosphatidylserine transforms into L-1-phosphatidylethanolamine through a phosphatidylserine decarboxylase, o the other hand L-1-phosphatidylglycerol-phosphate gets transformed into a L-1-phosphatidyl-glycerol through a phosphatidylglycerophosphatase. These 2 products combines produce a cardiolipin and a ethanolamine. The L-1 phosphatidyl-glycerol can also interact with cardiolipin synthase resulting in a glycerol and a cardiolipin.

References:
PMID 26443744

Pathway: Phospholipid Biosynthesis CL(16:1(9Z)/18:1(11Z)/18:1(9Z)/18:1(9Z)) (PW762083)